# Phospholipid Biosynthesis CL(14:0/16:0/14:0/16:1(9Z)) (SMP0577224)

Organism: Porphyromonas uenonis 60-3
Category: Metabolite Pathway / Metabolic
Propagated by homology from SMP0001885

## Reactions among these elements
1. PG(14:0/16:1(9Z)) + PG(14:0/16:0) => Glycerol + CL(14:0/16:0/14:0/16:1(9Z)); enzyme: cardiolipin synthase
2. PA(14:0/16:0) + Hydrogen Ion + Cytidine triphosphate => Pyrophosphate + CDP-DG(14:0/16:0); enzyme: Phosphatidate cytidylyltransferase

## Proteins
Glycerol-3-phosphate dehydrogenase; Erythronate-4-phosphate dehydrogenase; 1-acyl-sn-glycerol-3-phosphate acyltransferase; Phosphatidate cytidylyltransferase; Reductase; Cardiolipin synthase; Pyruvate dehydrogenase

## Genes in the diagram
gpsA, pdxB, PORUE0001_0122, cdsA, PORUE0001_0551, nqrA, algI, PORUE0001_1264, PORUE0001_1454, cls

## Metabolites
acyl-[acp] ; a holo-[acyl-carrier protein]; Carbon dioxide; CDP-DG(14:0/16:0); CDP-DG(14:0/16:1(9Z)); CL(14:0/16:0/14:0/16:1(9Z)); Coenzyme A; Cytidine monophosphate; Cytidine triphosphate; Dihydroxyacetone phosphate; Ethanolamine; Glycerol; Glycerol 3-phosphate; Hydrogen Ion; L-Serine; LysoPA(14:0/0:0); NADP; NADPH; PA(14:0/16:0); PE(14:0/16:0); PG(14:0/16:0); PG(14:0/16:1(9Z)); PGP(14:0/16:1(9Z)); Phosphate; Protein; PS(14:0/16:0); Pyrophosphate; Tetradecanoyl-CoA ; Water

## Description
Phospholipids are membrane components in E. coli. The major phospholipids of E. coli are phosphatidylethanolamine, phosphatidylglycerol, and cardiolipin. All phospholipids contain sn-glycerol-3-phosphate esterified with fatty acids at the sn-1 and sn-2 positions. The reaction starts from a glycerone phosphate (dihydroxyacetone phosphate) produced in glycolysis. The glycerone phosphate is transformed into an sn-glycerol 3-phosphate (glycerol 3 phosphate) by NADPH-driven glycerol-3-phosphate dehydrogenase. sn-Glycerol 3-phosphate is transformed to a 1-acyl-sn-glycerol 3-phosphate (lysophosphatidic acid). This can be achieved by an sn-glycerol-3-phosphate acyltransferase that interacts either with a long-chain acyl-CoA or with an acyl-[acp]. The 1-acyl-sn-glycerol 3-phosphate is transformed into a 1,2-diacyl-sn-glycerol 3-phosphate (phosphatidic acid) through a 1-acylglycerol-3-phosphate O-acyltransferase. This compound is then converted into a CPD-diacylglycerol through a CTP phosphatidate cytididyltransferase. CPD-diacylglycerol can be transformed either into an L-1-phosphatidylserine or an L-1-phosphatidylglycerol-phosphate through a phosphatidylserine synthase or a phosphatidylglycerophosphate synthase, respectively. The L-1-phosphatidylserine transforms into L-1-phosphatidylethanolamine through a phosphatidylserine decarboxylase. On the other hand, L-1-phosphatidylglycerol-phosphate gets transformed into an L-1-phosphatidyl-glycerol through a phosphatidylglycerophosphatase. These 2 products combine to produce a cardiolipin and an ethanolamine. The L-1 phosphatidyl-glycerol can also interact with cardiolipin synthase resulting in a glycerol and a cardiolipin.